Inositol phosphate metabolism in Staphylococcus aureus M1215
Subsystem of AGORA2 Staphylococcus aureus M1215, a genome-scale metabolic model of Staphylococcus aureus M1215, version 2.01. It holds 3 reactions and 1 gene.

reaction | equation | compartment | EC | gene rule | PMID
Myo-Inositol 1-Phosphatase | H2O + 1D-myo-inositol 1-phosphate(2-) -> myo-inositol + phosphate | cytosol | 3.1.3.25 | U77_RS06310 | -
Myo-Inositol 3-Phosphatase | H2O + 1D-myo-inositol 3-phosphate(2-) -> myo-inositol + phosphate | cytosol | 3.1.3.25 | U77_RS06310 | -
Myo-Inositol 4-Phosphatase | H2O + 1D-myo-inositol 4-phosphate(2-) -> myo-inositol + phosphate | cytosol | 3.1.3.25 | U77_RS06310 | -